AGORA2 Ruminococcaceae nov ERR1022451: Vitamin B2 metabolism
Organism: Ruminococcaceae nov ERR1022451
4 reactions and 4 genes.

- ATP + GTP => AMP + Guanosine 3-diphosphate 5-triphosphate + proton in the cytosol. GTP diphosphokinase (EC 2.7.6.5), encoded by ERR1022451.contigs.RAST.CDS.2219.
- Water + NMN => hydrogenphosphate + N-Ribosylnicotinamide in the cytosol. 5-Nucleotidase (dTMP) (EC 3.1.3.35, 3.1.3.5, 3.1.3.89), encoded by ERR1022451.contigs.RAST.CDS.296 or ERR1022451.contigs.RAST.CDS.901.
- ATP + Riboflavin => ADP + FMN + proton in the cytosol. Riboflavin Kinase (EC 2.7.1.26), encoded by ERR1022451.contigs.RAST.CDS.1515 and ERR1022451.contigs.RAST.CDS.1515.
- ATP + FMN + proton => Flavin adenine dinucleotide oxidized + Diphosphate in the cytosol. FMN Adenylyltransferase (EC 2.7.7.2), encoded by ERR1022451.contigs.RAST.CDS.1515 and ERR1022451.contigs.RAST.CDS.1515.